Organism: Escherichia coli K-12 MG1655
Source: ECMDB

Proteins:
1-acyl-sn-glycerol-3-phosphate acyltransferase (plsC, b3018, P26647); Acyl carrier protein (acpP, b1094, P0A6A8); CDP-diacylglycerol--glycerol-3-phosphate 3-phosphatidyltransferase (pgsA, b1912, P0ABF8); CDP-diacylglycerol--serine O-phosphatidyltransferase (pssA, b2585, P23830); Cardiolipin synthase C (clsC, b1046, P75919); Glycerol-3-phosphate acyltransferase (plsB, b4041, P0A7A7); Glycerol-3-phosphate dehydrogenase [NAD(P)+] (gpsA, b3608, P0A6S7); Phosphatidate cytidylyltransferase (cdsA, b0175, P0ABG1); Phosphatidylglycerophosphatase A (pgpA, b0418, P18200); Phosphatidylglycerophosphatase B (pgpB, b1278, P0A924); Phosphatidylserine decarboxylase proenzyme (psd, b4160, P0A8K1)

Metabolites:
CDP-DG(19:1(9Z)/18:1(9Z)); CL(15:0cyclo/17:0cycw7c/17:0cycw7c/16:1(9Z)); Carbon dioxide; Coenzyme A; Cytidine monophosphate; Cytidine triphosphate; DG(19:1(9Z)/18:1(9Z)/0:0); Dihydroxyacetone phosphate; Ethanolamine; Glycerol 3-phosphate; Hydrogen ion; L-Serine; LPA(18:1(9Z)/0:0); NADP; NADPH; Octadecenoyl-CoA (N-C18:1CoA); PE(17:0cycw7c/17:0cycw7c); PG(15:0/16:1); PGP(16:0/16:0); PGP(18:1(9Z)/18:1(9Z)); PS(17:0/17:0); PS(19:iso/18:1(9Z)); Phosphate; Pyrophosphate; Stearoyl-CoA; Water

Reactions of these enzymes among the pathway's metabolites:
1. Dihydroxyacetone phosphate + Hydrogen Ion + NADPH => NADP + Glycerol 3-phosphate; enzyme: Glycerol-3-phosphate dehydrogenase [NAD(P)+] (gpsA)
2. DG(19:1(9Z)/18:1(9Z)/0:0) + Hydrogen Ion + Cytidine triphosphate => Pyrophosphate + CDP-DG(19:1(9Z)/18:1(9Z)); enzyme: Phosphatidate cytidylyltransferase (cdsA)
3. CDP-DG(19:1(9Z)/18:1(9Z)) + Glycerol 3-phosphate => Hydrogen Ion + Cytidine monophosphate + PGP(18:1(9Z)/18:1(9Z)); enzyme: CDP-diacylglycerol--glycerol-3-phosphate 3-phosphatidyltransferase (pgsA)
4. CDP-DG(19:1(9Z)/18:1(9Z)) + Glycerol 3-phosphate => PGP(16:0/16:0) + Cytidine monophosphate + Hydrogen Ion; enzyme: CDP-diacylglycerol--glycerol-3-phosphate 3-phosphatidyltransferase (pgsA)
5. PGP(16:0/16:0) + Water => PG(15:0/16:1) + Phosphate; enzyme: Phosphatidylglycerophosphatase A (pgpA), Phosphatidylglycerophosphatase B (pgpB)

Pathway: phospholipid biosynthesis CL(15:0cyclo/17:0cycw7c/17:0cycw7c/16:1(9Z)) (PW001152)